Inositol phosphate metabolism in Helicobacter pylori HP250ASii
Subsystem of AGORA2 Helicobacter pylori HP250ASii, a genome-scale metabolic model of Helicobacter pylori HP250ASii, version 2.01. It holds 3 reactions and 4 genes.
Reactions are grouped by the subsystem they have in other AGORA2 strains.

reaction | equation | compartment | EC | gene rule | PMID
MI145PK: Inositol-1, 4, 5-Trisphosphate 3-Kinase | ATP + 1D-myo-inositol 1,4,5-trisphosphate(6-) => ADP + H+ + 1D-myo-inositol 1,3,4,5-tetrakisphosphate(8-) | cytoplasm | - | HMPREF1442_RS04155 or WP_001949946.1 | -
MINOHPPH: myo-Inositol-hexakisphosphate 6-phosphohydrolase | H2O + myo-inositol hexakisphosphate(12-) <=> myo-inositol 1,3,4,5,6-pentakisphosphate(10-) + phosphate | cytoplasm | - | HMPREF1442_RS09835 | -
PMIPPT: ATP:1-phosphatidyl-1D-myo-inositol-4-phosphate 5-phosphotransferase | ATP + 1-phosphatidyl-1D-myo-inositol 4-phosphate(3-) <=> ADP + H+ + phosphatidylinositol 4,5-bisphosphate | cytoplasm | - | WP_001164295.1 | -